AGORA2 Clostridium difficile NAP07: Exchange/demand reaction
Organism: Clostridium difficile NAP07
204 reactions and 111 genes.

- ATP + H2O -> ADP + H+ + phosphate in the cytosol. Demand for ATP, Cytosolic, no gene assigned.
- -> DNA replication in the cytosol. DNA replication, encoded by 525258.3.peg.1455 and 525258.3.peg.1566 and 525258.3.peg.1650 and 525258.3.peg.2709 and 525258.3.peg.2925 and 525258.3.peg.3072 and 525258.3.peg.3082 and 525258.3.peg.3083 and 525258.3.peg.3104 and 525258.3.peg.3129 and 525258.3.peg.3444 and 525258.3.peg.401 and 525258.3.peg.558 and 525258.3.peg.604 and 525258.3.peg.723 and 525258.3.peg.729 and 525258.3.peg.750 and 525258.3.peg.751 and 525258.3.peg.754 and 525258.3.peg.755 and 525258.3.peg.844 and 525258.3.peg.918 and 525258.3.peg.965.
- -> Protein biosynthesis in the cytosol. Protein biosynthesis, encoded by 525258.3.peg.1226 and 525258.3.peg.1321 and 525258.3.peg.1322 and 525258.3.peg.1426 and 525258.3.peg.1434 and 525258.3.peg.1457 and 525258.3.peg.1480 and 525258.3.peg.1517 and 525258.3.peg.1567 and 525258.3.peg.1594 and 525258.3.peg.1609 and 525258.3.peg.1610 and 525258.3.peg.1826 and 525258.3.peg.201 and 525258.3.peg.2122 and 525258.3.peg.2133 and 525258.3.peg.2134 and 525258.3.peg.2147 and 525258.3.peg.2148 and 525258.3.peg.2789 and 525258.3.peg.2851 and 525258.3.peg.3062 and 525258.3.peg.3096 and 525258.3.peg.3121 and 525258.3.peg.3125 and 525258.3.peg.3205 and 525258.3.peg.3219 and 525258.3.peg.3221 and 525258.3.peg.3332 and 525258.3.peg.3333 and 525258.3.peg.3338 and 525258.3.peg.3340 and 525258.3.peg.3341 and 525258.3.peg.3342 and 525258.3.peg.3343 and 525258.3.peg.3349 and 525258.3.peg.3350 and 525258.3.peg.3351 and 525258.3.peg.3352 and 525258.3.peg.3353 and 525258.3.peg.3354 and 525258.3.peg.3355 and 525258.3.peg.3356 and 525258.3.peg.3357 and 525258.3.peg.3358 and 525258.3.peg.3359 and 525258.3.peg.3360 and 525258.3.peg.3361 and 525258.3.peg.3362 and 525258.3.peg.3363 and 525258.3.peg.3364 and 525258.3.peg.3365 and 525258.3.peg.3366 and 525258.3.peg.3367 and 525258.3.peg.3368 and 525258.3.peg.3369 and 525258.3.peg.3371 and 525258.3.peg.3372 and 525258.3.peg.3376 and 525258.3.peg.3377 and 525258.3.peg.3378 and 525258.3.peg.3382 and 525258.3.peg.3388 and 525258.3.peg.3390 and 525258.3.peg.3391 and 525258.3.peg.3392 and 525258.3.peg.3446 and 525258.3.peg.547 and 525258.3.peg.595 and 525258.3.peg.609 and 525258.3.peg.617 and 525258.3.peg.724 and 525258.3.peg.728 and 525258.3.peg.730 and 525258.3.peg.749 and 525258.3.peg.865 and 525258.3.peg.866.
- -> RNA transcription in the cytosol. RNA transcription, encoded by (525258.3.peg.1573 and 525258.3.peg.208 and 525258.3.peg.2881 and 525258.3.peg.3070 and 525258.3.peg.3122 and 525258.3.peg.3131 and 525258.3.peg.3339 and 525258.3.peg.3373 and 525258.3.peg.3374 and 525258.3.peg.748) or (525258.3.peg.1573 and 525258.3.peg.208 and 525258.3.peg.2924 and 525258.3.peg.3070 and 525258.3.peg.3122 and 525258.3.peg.3131 and 525258.3.peg.3339 and 525258.3.peg.3373 and 525258.3.peg.3374 and 525258.3.peg.748).
Boundary reactions, cytosol, leaves the system: 4-Hydroxy-benzyl alcohol; Hydroquinone; Sodium; Biotin; cardiolipin (tetratetradecanoyl, n-C14:0); cardiolipin (tetrahexadecanoyl, n-C16:0); cardiolipin (tetraoctadecanoyl, n-C18:0); cardiolipin (14-methyl-pentadecanoyl, iso-C16); 5-Deoxyadenosine; teichuronic acid (GlcA + GalNac, 45 repeating unit); [ThiS protein].
Boundary reactions, cytosol, both ways: 4,5-dihydroxy-2,3-pentanedione; Produced biomass; Peptidoglycan polymer (n-1 subunits); 5,6-Dimethylbenzimidazole; Sulfur; Thiocarboxy-[ThiS protein].
Boundary reactions, extracellular space, both ways: 2-Dehydro-3-deoxy-D-gluconate; 2-Demethylmenaquinone 8; 2-methylbutyrate; (3,4-dihydroxyphenyl)acetate; 4-Aminobutanoate; 4-hydroxyphenylacetate; trans-4-hydroxy-L-proline; 4-Methylcatechol; 5-Aminopentanoate; 5-Aminosalicylic Acid (Mesalamine); 7-Aminoclonazepam; chenodeoxycholate; lithocholate; Ursodiol; L-cysteate(1-); 4-Aminobenzoyl-Beta-Alanine; Acetate; Acetaldehyde; N-acetyl-D-glucosamine; Allodeoxycholic acid; Adenine; Adenosylcobalamin; D-alanine; L-alanine; L-alanyl-L-aspartate; L-alanyl-L-glutamine; L-alanyl-L-glutamate; L-alanylglycine; L-alanyl-L-histidine; L-alanyl-L-leucine; L-alanyl-L-threonine; Allolithocholic acid; Allantoin; 7-Amino Nitrozepam; L-arabinose; Arbutin; L-arginine; L-asparagine; arsenite; arsenate; L-aspartate; (R)-3-hydroxybutyrate; Biotin; Butyrate; butanesulfonate; Balsalazide; calcium(2+); Cob(I)alamin; Cob(II)alamin; Cadmium; cellobiose; L-cysteinylglycine; Methanethiol; Chloramphenicol; Cholate; Chloride; Carbon dioxide; Co2+; chromate; cytosine; Cu2+; L-cysteine; Clonazepam; deoxycholic acid; Gemcitabine; 2,2-Difluorodeoxyuridine; 5,6-Dihydro-5-fluorouracil; Dimethyl sulfide; Dimethyl sulfoxide; 2-deoxy-D-ribose; Ethanolamine; ethanesulfonate; Ethanol; Fe2+; Fe3+; Ferrichrome; Folate; Formate; D-Fructose; D-Galactose; galactitol; D-glucose; L-glutamate; Glycine; Glycyl-L-asparagine; Glycyl-L-aspartate; glycine betaine; Glycerol 3-phosphate; Gly-Cys; Glycyl-L-glutamine; Glycyl-L-glutamate; Glycylleucine; Glycyl-L-methionine; Glycylphenylalanine; Glycylproline; Glycyl-L-tyrosine; proton; Hydrogen; Water; Hydrogen sulfide; hexanesulfonate; Hg2+; L-histidine; Hypoxanthine; L-isoleucine; Indole-3-propionate; Isethionic acid; Isobutyrate, 2-Methylpropanoate; Isocaproate; Isovalerate, 3-Methylbutanoate; potassium; D-lactate; L-lactate; Lactose; L-leucine; L-lysine; Maltose; Maltohexaose; maltotriose; D-Mannose; D-Methionine; L-methionine; L-methionyl-L-alanine; L-Methionine Sulfoxide; magnesium; Mn2+; D-Mannitol; Molybdate; 3-(n-Morpholino)Propanesulfonic Acid; Menaquinone 8; methanesulfonate; Sodium; Nicotinate; Nitrosochloramphenicol; Neoprontosil; Ammonium; Nitrazepam, Benzalin, Neozepam; O2; Olsalazine; Ornithine; oxalate(2-); phenylacetate; Lead; p-Cresol; L-phenylalanine; keto-phenylpyruvate; hydrogenphosphate; (R)-Pantothenate; Propionate; Phenylpropanoate.
Boundary reactions, extracellular space, both ways: L-proline; Prontosil; Putrescine; Pyridoxamine; Pyridoxal; Pyridoxine; Pyruvate; D-ribose; Riboflavin; Salicin; Sulfanilamide; D-glucitol; L-serine; sulfate; Spermidine; Sulfasalazine; Stachyose; Succinate; sulfoacetate; Sulfapyridine; 1,2,4-Triaminobenzene; Taurine; Thiamin; L-threonine; trimethylamine; Trehalose; L-tryptophan; L-tyrosine; uracil; L-valine; Xanthine; aldehydo-D-xylose; Zinc.